One subsystem of 598 (SBRG/Pseudomonas_putida_GEMs), a genome-scale metabolic model of an organism or community that the file does not name: 25 reactions and 17 genes.
The model file names no subsystems; reactions are grouped by the subsystem or pathway that their identifiers have in BiGG, VMH, KEGG or MetaCyc, so a group may be only a fragment of its pathway.

- Catechol + O2 => 2-Hydroxymuconate semialdehyde in the cytosol. catechol 2 3 dioxygenase (EC 1.13.11.2), encoded by pWW0_097. MetaNetX MNXR94919.
- 2-Hydroxymuconate semialdehyde + H2O + NAD+ => 2-Hydroxymuconate + 3 H+ + NADH in the cytosol. 2 Hydroxymuconate semialdehyde (EC 1.2.1.85), encoded by pWW0_096. MetaNetX MNXR100670.
- 2-Hydroxymuconate <=> 4-oxalocrotonate in the cytosol. 4 oxalocrotonate tautomerase (EC 5.3.2.6), encoded by pWW0_090 or PP_2504. MetaNetX MNXR95048.
- H+ + 4-oxalocrotonate => CO2 + 2-Oxopent-4-enoate in the cytosol. 4 oxalocrotonate decarboxylase, encoded by pWW0_091.
- 2-Hydroxymuconate semialdehyde + H2O => Formate + 2 H+ + 2-Oxopent-4-enoate in the cytosol. 2 hydroxymuconic semi aldehyde (EC 3.7.1.9), encoded by pWW0_095. MetaNetX MNXR100673.
- H+ + M-Xylene + NADH + O2 => 3-methylbenzyl alcohol + H2O + NAD+ in the cytosol. toluene monooxygenase pWW0 (EC 1.14.13.-, 1.14.13.), encoded by pWW0_129 and pWW0_130.
- 3-methylbenzyl alcohol + NAD+ => 3-Methylbenzaldehyde + H+ + NADH in the cytosol. Benzyl alcohol dehydrogenase (EC 1.1.1.90), encoded by pWW0_128.
- 3-Methylbenzaldehyde + H2O + NAD+ => 2 H+ + M-toluate + NADH in the cytosol. Benzaldehyde dehydrogenase (EC 1.2.1.7), encoded by pWW0_131.
- H+ + M-toluate + NADH + O2 => 1,2-Dihydroxy-3-methylcyclohexa-3,5-dienecarboxylate + NAD+ in the cytosol. benzoate 1 2 dioxygenase (EC 1.14.12.10), encoded by pWW0_102 and pWW0_101 and pWW0_100.
- 1,2-Dihydroxy-3-methylcyclohexa-3,5-dienecarboxylate + NAD+ => 3-Methylcatechol + CO2 + NADH in the cytosol. 1 2 dihydrodihydroxybenzoate dehydrogenase (EC 1.3.1.-), encoded by pWW0_099.
- 3-Methylcatechol + O2 => 2-Hydroxy-6-keto-2,4-heptadienoate + H+ in the cytosol. catechol 2 3 dioxygenase m xylene (EC 1.13.11.2), encoded by pWW0_097. MetaNetX MNXR94919.
- 2-Hydroxy-6-keto-2,4-heptadienoate + H2O => Acetate + 2-Hydroxy-2,4-pentadienoate + H+ in the cytosol. 2 hydroxymuconic semi aldehyde m xylene (EC 3.7.1, 3.7.1.-), encoded by pWW0_095. MetaNetX MNXR100673.
- H+ + NADH + O2 + P-methyltoluene => 4-methylbenzyl alcohol + H2O + NAD+ in the cytosol. toluene monooxygenase pWW0 (EC 1.14.13.-, 1.14.13.), encoded by pWW0_129 and pWW0_130.
- 4-methylbenzyl alcohol + NAD+ => P-methylbenzaldehyde + H+ + NADH in the cytosol. Benzyl alcohol dehydrogenase (EC 1.1.1.90), encoded by pWW0_128.
- P-methylbenzaldehyde + H2O + NAD+ => 2 H+ + NADH + P-toluate in the cytosol. Benzaldehyde dehydrogenase (EC 1.2.1.7), encoded by pWW0_131.
- H+ + NADH + O2 + P-toluate => Cis-1,2-Dihydroxy-4-methylcyclohexa-3,5-diene-1-carboxylate + NAD+ in the cytosol. benzoate 1 2 dioxygenase (EC 1.14.12.10), encoded by pWW0_102 and pWW0_101 and pWW0_100.
- Cis-1,2-Dihydroxy-4-methylcyclohexa-3,5-diene-1-carboxylate + NAD+ => 4-Methylcatechol + CO2 + NADH in the cytosol. 1 2 dihydrodihydroxybenzoate dehydrogenase (EC 1.3.1.67), encoded by pWW0_099.
- 4-Methylcatechol + O2 => H+ + 2-Hydroxy-5-methyl-cis,cis-muconic semialdehyde in the cytosol. catechol 2 3 dioxygenase (EC 1.13.11.2), encoded by pWW0_097.
- H2O + 2-Hydroxy-5-methyl-cis,cis-muconic semialdehyde + NAD+ => 2 H+ + 2-Hydroxy-5-methyl-cis,cis-muconate + NADH in the cytosol. 2 Hydroxymuconate semialdehyde (EC 1.2.1.32), encoded by pWW0_096. MetaNetX MNXR100670.
- 2-Hydroxy-5-methyl-cis,cis-muconate <=> 2-oxo-5-methyl-cis-muconate in the cytosol. 4 oxalocrotonate tautomerase pXylene (EC 5.3.2.6), encoded by pWW0_090 or PP_2504. MetaNetX MNXR95048.
- 2-oxo-5-methyl-cis-muconate + H+ => 2-Hydroxy-cis-hex-2,4-dienoate + CO2 in the cytosol. 4 oxalocrotonate decarboxylase p xylene (EC 4.1.1.77), encoded by pWW0_091.
- 2-Hydroxy-cis-hex-2,4-dienoate + H2O => 4-Hydroxy-2-oxohexanoic acid in the cytosol. 2 oxopent 4 enoate hydratase p xylene (EC 4.2.1.80), encoded by pWW0_094 or 12633_02169.
- 4-Hydroxy-2-oxohexanoic acid => Propanal + Pyruvate in the cytosol. 4 hydroxy 2 oxopentanoate aldolase p xylene (EC 4.1.2, 4.1.2.n4, 4.1.3.39), encoded by pWW0_092.
- H2O + 2-Hydroxy-5-methyl-cis,cis-muconic semialdehyde => 2-Hydroxy-cis-hex-2,4-dienoate + Formate + H+ in the cytosol. 2 hydroxymuconic semi aldehyde p xylene (EC 3.7.1.9), encoded by pWW0_095.
- H+ + NADH + O2 + Toluene => Benzyl alcohol + H2O + NAD+ in the cytosol. toluene monooxygenase pWW0 (EC 1.14.13, 1.14.13.), encoded by pWW0_129 and pWW0_130.

Genes: pWW0_128, pWW0_131, pWW0_097, pWW0_091, pWW0_090, PP_2504, pWW0_099, pWW0_096, pWW0_095, pWW0_092, pWW0_102, pWW0_101, pWW0_100, pWW0_129, pWW0_130, pWW0_094, 12633_02169

Subsystem: Aromatic Compounds Degradation, Toluene Pathway